Pathway: Biosynthesis of cofactors - Synechocystis sp. IPPAS B-1465 (part 1 of 2)
KEGG pathway syo01240
Organism: Synechocystis sp. IPPAS B-1465 (Prokaryotes > Bacteria > Cyanobacteriota > Synechocystis)
The steps and any description are KEGG's general ones. This genome's genes are matched to them by orthology.
Class: Pathway map

Heme biosynthesis, plants and bacteria, glutamate => heme (module M00121, complete in this genome)
(1) L-Glutamate => L-Glutamyl-tRNA(Glu). tRNA(Glu) + L-Glutamate + ATP <=> L-Glutamyl-tRNA(Glu) + Diphosphate + AMP (R05578, EC 6.1.1.17). Catalysed by glutamyl-tRNA synthetase: C7I86_12905.
(2) L-Glutamyl-tRNA(Glu) => (S)-4-Amino-5-oxopentanoate. L-Glutamyl-tRNA(Glu) + NADPH + H+ <=> (S)-4-Amino-5-oxopentanoate + tRNA(Glu) + NADP+ (R04109, EC 1.2.1.70). Catalysed by glutamyl-tRNA reductase: hemA (C7I86_06025).
(3) (S)-4-Amino-5-oxopentanoate => 5-Aminolevulinate. 5-Aminolevulinate <=> (S)-4-Amino-5-oxopentanoate (R02272, EC 5.4.3.8). Catalysed by glutamate-1-semialdehyde 2,1-aminomutase: hemL (C7I86_11600).
(4) 5-Aminolevulinate => Porphobilinogen. 2 5-Aminolevulinate <=> Porphobilinogen + 2 H2O (R00036, EC 4.2.1.24). Catalysed by porphobilinogen synthase: C7I86_07730.
(5) Porphobilinogen => Hydroxymethylbilane. 4 Porphobilinogen + H2O <=> Hydroxymethylbilane + 4 Ammonia (R00084, EC 2.5.1.61). Catalysed by hydroxymethylbilane synthase: C7I86_05855.
(6) Hydroxymethylbilane => Uroporphyrinogen III. Hydroxymethylbilane <=> Uroporphyrinogen III + H2O (R03165, EC 4.2.1.75). Catalysed by uroporphyrinogen III methyltransferase / synthase: cobA (C7I86_10965).
(7) Uroporphyrinogen III => Coproporphyrinogen III. Uroporphyrinogen III <=> Coproporphyrinogen III + 4 CO2 (R03197, EC 4.1.1.37). Catalysed by uroporphyrinogen decarboxylase: C7I86_14935.
(8) Coproporphyrinogen III => Protoporphyrinogen IX. Coproporphyrinogen III + Oxygen <=> Protoporphyrinogen IX + 2 CO2 + 2 H2O (R03220, EC 1.3.3.3). Catalysed by coproporphyrinogen III oxidase: C7I86_01490. Alternatively: Coproporphyrinogen III + 2 S-Adenosyl-L-methionine <=> Protoporphyrinogen IX + 2 CO2 + 2 L-Methionine + 2 5'-Deoxyadenosine (R06895, EC 1.3.98.3). Catalysed by oxygen-independent coproporphyrinogen III oxidase: hemN (C7I86_08525).
(9) Protoporphyrinogen IX => Protoporphyrin. Protoporphyrinogen IX + 3 Acceptor <=> Protoporphyrin + 3 Reduced acceptor (R12605, EC 1.3.99.-). Catalysed by protoporphyrinogen IX oxidase: hemJ (C7I86_01200).
(10) Protoporphyrin => Heme. Protoporphyrin + Fe2+ <=> Heme + 2 H+ (R00310, EC 4.98.1.1). Catalysed by protoporphyrin/coproporphyrin ferrochelatase: C7I86_13405.

Tocopherol/tocotorienol biosynthesis, homogentisate + phytyl/geranylgeranyl-PP => tocopherol/tocotorienol (module M00112, complete in this genome)
(1) Phytyl diphosphate + Homogentisate => 2-Methyl-6-phytylquinol. Phytyl diphosphate + Homogentisate <=> 2-Methyl-6-phytylquinol + Diphosphate + CO2 (R07500, EC 2.5.1.115). Catalysed by homogentisate phytyltransferase / homogentisate geranylgeranyltransferase: C7I86_06210.
(2) 2-Methyl-6-phytylquinol => 2,3-Dimethyl-5-phytylquinol. 2-Methyl-6-phytylquinol + S-Adenosyl-L-methionine <=> 2,3-Dimethyl-5-phytylquinol + S-Adenosyl-L-homocysteine (R07501, EC 2.1.1.295). Catalysed by MPBQ/MSBQ methyltransferase: C7I86_09985.
(3) 2,3-Dimethyl-5-phytylquinol <=> gamma-Tocopherol (R07502, EC 5.5.1.24). Catalysed by tocopherol cyclase: C7I86_06215.
(4) gamma-Tocopherol => alpha-Tocopherol. S-Adenosyl-L-methionine + gamma-Tocopherol <=> S-Adenosyl-L-homocysteine + alpha-Tocopherol (R07236, EC 2.1.1.95). Catalysed by tocopherol O-methyltransferase: C7I86_13605.
(5) From the product of step 1: 2-Methyl-6-phytylquinol <=> delta-Tocopherol (R07503, EC 5.5.1.24). Catalysed by tocopherol cyclase: C7I86_06215.
(6) delta-Tocopherol => beta-Tocopherol. delta-Tocopherol + S-Adenosyl-L-methionine <=> beta-Tocopherol + S-Adenosyl-L-homocysteine (R07504, EC 2.1.1.95). Catalysed by tocopherol O-methyltransferase: C7I86_13605.
(7) From the substrate of step 1: Geranylgeranyl diphosphate + Homogentisate => 6-Geranylgeranyl-2-methylbenzene-1,4-diol. Geranylgeranyl diphosphate + Homogentisate <=> Diphosphate + 6-Geranylgeranyl-2-methylbenzene-1,4-diol + CO2 (R10708, EC 2.5.1.116). Catalysed by homogentisate phytyltransferase / homogentisate geranylgeranyltransferase: C7I86_06210.
(8) 6-Geranylgeranyl-2-methylbenzene-1,4-diol => 6-Geranylgeranyl-2,3-dimethylbenzene-1,4-diol. S-Adenosyl-L-methionine + 6-Geranylgeranyl-2-methylbenzene-1,4-diol <=> S-Adenosyl-L-homocysteine + 6-Geranylgeranyl-2,3-dimethylbenzene-1,4-diol (R10710, EC 2.1.1.295). Catalysed by MPBQ/MSBQ methyltransferase: C7I86_09985.
(9) 6-Geranylgeranyl-2,3-dimethylbenzene-1,4-diol => gamma-Tocotrienol. gamma-Tocotrienol <=> 6-Geranylgeranyl-2,3-dimethylbenzene-1,4-diol (R10624, EC 5.5.1.24). Catalysed by tocopherol cyclase: C7I86_06215.
(10) gamma-Tocotrienol => alpha-Tocotrienol. S-Adenosyl-L-methionine + gamma-Tocotrienol <=> S-Adenosyl-L-homocysteine + alpha-Tocotrienol (R10491, EC 2.1.1.95). Catalysed by tocopherol O-methyltransferase: C7I86_13605.
(11) From the product of step 7: 6-Geranylgeranyl-2-methylbenzene-1,4-diol => delta-Tocotrienol. delta-Tocotrienol <=> 6-Geranylgeranyl-2-methylbenzene-1,4-diol (R10623, EC 5.5.1.24). Catalysed by tocopherol cyclase: C7I86_06215.
(12) delta-Tocotrienol => beta-Tocotrienol. S-Adenosyl-L-methionine + delta-Tocotrienol <=> S-Adenosyl-L-homocysteine + beta-Tocotrienol (R10492, EC 2.1.1.95). Catalysed by tocopherol O-methyltransferase: C7I86_13605.

Pyrimidine ribonucleotide biosynthesis, UMP => UDP/UTP,CDP/CTP (module M00052, complete in this genome)
(1) UMP <=> UDP. ATP + UMP <=> ADP + UDP (R00158, EC 2.7.4.22). Catalysed by uridylate kinase: C7I86_10365.
(2) UDP <=> UTP. ATP + UDP <=> ADP + UTP (R00156, EC 2.7.4.6). Catalysed by nucleoside-diphosphate kinase: C7I86_10565.
(3) UTP => CTP. ATP + UTP + Ammonia <=> ADP + Orthophosphate + CTP (R00571, EC 6.3.4.2). Catalysed by CTP synthase: C7I86_08980. Alternatively: ATP + UTP + L-Glutamine + H2O <=> ADP + Orthophosphate + CTP + L-Glutamate (R00573, EC 6.3.4.2). Catalysed by CTP synthase: C7I86_08980.
(4) CTP <=> CDP. ATP + CDP <=> ADP + CTP (R00570, EC 2.7.4.6). Catalysed by nucleoside-diphosphate kinase: C7I86_10565.

NAD biosynthesis, aspartate => quinolinate => NAD (module M00115, complete in this genome)
(1) L-Aspartate => Iminoaspartate. L-Aspartate + Oxygen <=> Iminoaspartate + Hydrogen peroxide (R00481, EC 1.4.3.16). Catalysed by L-aspartate oxidase: nadB (C7I86_15495).
(2) Iminoaspartate => Quinolinate. Quinolinate + 2 H2O + Orthophosphate <=> Iminoaspartate + Glycerone phosphate (R04292, EC 2.5.1.72). Catalysed by quinolinate synthase: C7I86_15605.
(3) Quinolinate => Nicotinate D-ribonucleotide. Nicotinate D-ribonucleotide + Diphosphate + CO2 <=> Quinolinate + 5-Phospho-alpha-D-ribose 1-diphosphate (R03348, EC 2.4.2.19). Catalysed by nicotinate-nucleotide pyrophosphorylase (carboxylating): C7I86_09485.
(4) Nicotinate D-ribonucleotide => Deamino-NAD+. ATP + Nicotinate D-ribonucleotide <=> Diphosphate + Deamino-NAD+ (R03005, EC 2.7.7.18). Catalysed by nicotinate-nucleotide adenylyltransferase: C7I86_03605.
(5) Deamino-NAD+ => NAD+. ATP + Deamino-NAD+ + L-Glutamine + H2O <=> AMP + Diphosphate + NAD+ + L-Glutamate (R00257, EC 6.3.5.1). Catalysed by NAD+ synthase (glutamine-hydrolysing): C7I86_09435.

Coenzyme A biosynthesis, pantothenate => CoA (module M00120, complete in this genome)
(1) Pantothenate => D-4'-Phosphopantothenate. ATP + Pantothenate <=> ADP + D-4'-Phosphopantothenate (R03018, EC 2.7.1.33). Catalysed by type III pantothenate kinase: C7I86_08020.
(2) D-4'-Phosphopantothenate => (R)-4'-Phosphopantothenoyl-L-cysteine. CTP + D-4'-Phosphopantothenate + L-Cysteine <=> CMP + Diphosphate + (R)-4'-Phosphopantothenoyl-L-cysteine (R04231, EC 6.3.2.5). Catalysed by phosphopantothenoylcysteine decarboxylase / phosphopantothenate---cysteine ligase: coaBC (C7I86_07090).
(3) (R)-4'-Phosphopantothenoyl-L-cysteine => Pantetheine 4'-phosphate. (R)-4'-Phosphopantothenoyl-L-cysteine <=> Pantetheine 4'-phosphate + CO2 (R03269, EC 4.1.1.36). Catalysed by phosphopantothenoylcysteine decarboxylase / phosphopantothenate---cysteine ligase: coaBC.
(4) Pantetheine 4'-phosphate => Dephospho-CoA. ATP + Pantetheine 4'-phosphate <=> Diphosphate + Dephospho-CoA (R03035, EC 2.7.7.3). Catalysed by pantetheine-phosphate adenylyltransferase: coaD (C7I86_13480).
(5) Dephospho-CoA => CoA. ATP + Dephospho-CoA <=> ADP + CoA (R00130, EC 2.7.1.24). Catalysed by dephospho-CoA kinase: C7I86_15200.

Biotin biosynthesis, BioU pathway, pimeloyl-ACP/CoA => biotin (module M00950, complete in this genome)
(1) Pimeloyl-[acyl-carrier protein] => 8-Amino-7-oxononanoate. Pimeloyl-[acyl-carrier protein] + L-Alanine <=> 8-Amino-7-oxononanoate + Acyl-carrier protein + CO2 (R10124, EC 2.3.1.47). Catalysed by 8-amino-7-oxononanoate synthase: bioF (C7I86_13100).
(2) New starting compound: Pimeloyl-CoA => 8-Amino-7-oxononanoate. Pimeloyl-CoA + L-Alanine <=> 8-Amino-7-oxononanoate + CoA + CO2 (R03210, EC 2.3.1.47). Catalysed by 8-amino-7-oxononanoate synthase: bioF.
(3) 8-Amino-7-oxononanoate => 8-Amino-7-(carboxyamino)nonanoate. 8-Amino-7-oxononanoate + Protein lysine + CO2 <=> 8-Amino-7-(carboxyamino)nonanoate + [Protein]-(S)-2-amino-6-oxohexanoate (R12935, EC 2.6.1.121). Catalysed by 8-amino-7-oxononanoate carboxylating dehydrogenase: C7I86_11525.
(4) 8-Amino-7-(carboxyamino)nonanoate => Dethiobiotin. 8-Amino-7-(carboxyamino)nonanoate + ATP <=> Dethiobiotin + ADP + Orthophosphate (R12934, EC 6.3.3.3). Catalysed by dethiobiotin synthetase: C7I86_13825.
(5) Dethiobiotin => Biotin. Dethiobiotin + Sulfur donor + 2 S-Adenosyl-L-methionine + 2 e- + 2 H+ <=> Biotin + 2 L-Methionine + 2 5'-Deoxyadenosine (R01078, EC 2.8.1.6). Catalysed by biotin synthase: bioB (C7I86_05200).

Adenine ribonucleotide biosynthesis, IMP => ADP,ATP (module M00049, complete in this genome)
(1) IMP => N6-(1,2-Dicarboxyethyl)-AMP. GTP + IMP + L-Aspartate <=> GDP + Orthophosphate + N6-(1,2-Dicarboxyethyl)-AMP (R01135, EC 6.3.4.4). Catalysed by adenylosuccinate synthase: C7I86_03845.
(2) N6-(1,2-Dicarboxyethyl)-AMP => AMP. N6-(1,2-Dicarboxyethyl)-AMP <=> Fumarate + AMP (R01083, EC 4.3.2.2). Catalysed by adenylosuccinate lyase: C7I86_09965.
(3) AMP => ADP. ATP + AMP <=> 2 ADP (R00127, EC 2.7.4.3). Catalysed by adenylate kinase: C7I86_00330, C7I86_03905.
(4) ADP => ATP. ATP + NDP <=> ADP + Nucleoside triphosphate (R00331, EC 2.7.4.6). Catalysed by nucleoside-diphosphate kinase: C7I86_10565.

Lipoic acid biosynthesis, plants and bacteria, octanoyl-ACP => dihydrolipoyl-E2/H (module M00881, complete in this genome)
(1) Octanoyl-[acp] => [Lipoyl-carrier protein E2]-N6-octanoyl-L-lysine. Octanoyl-[acp] + Lipoyl-carrier protein E2 <=> [Lipoyl-carrier protein E2]-N6-octanoyl-L-lysine + Acyl-carrier protein (R12427, EC 2.3.1.181). Catalysed by lipoyl(octanoyl) transferase: C7I86_10705.
(2) [Lipoyl-carrier protein E2]-N6-octanoyl-L-lysine => Enzyme N6-(dihydrolipoyl)lysine. [Lipoyl-carrier protein E2]-N6-octanoyl-L-lysine + [Fe-S] cluster scaffold protein carrying a [4Fe-4S]2+ cluster + 2 S-Adenosyl-L-methionine + 2 Reduced [2Fe-2S] ferredoxin + 8 H+ <=> Enzyme N6-(dihydrolipoyl)lysine + [Fe-S] cluster scaffold protein + 2 Hydrogen sulfide + 4 Fe2+ + 2 L-Methionine + 2 5'-Deoxyadenosine + 2 Oxidized [2Fe-2S] ferredoxin (R12423, EC 2.8.1.8). Catalysed by lipoyl synthase: lipA (C7I86_02200), lipA (C7I86_05385).
(3) From the substrate of step 1: Octanoyl-[acp] => [Glycine cleavage system H]-N6-octanoyl-L-lysine. Octanoyl-[acp] + Glycine cleavage system H <=> [Glycine cleavage system H]-N6-octanoyl-L-lysine + Acyl-carrier protein (R12428, EC 2.3.1.181). Catalysed by lipoyl(octanoyl) transferase: C7I86_10705.
(4) [Glycine cleavage system H]-N6-octanoyl-L-lysine => Dihydrolipoylprotein. [Glycine cleavage system H]-N6-octanoyl-L-lysine + [Fe-S] cluster scaffold protein carrying a [4Fe-4S]2+ cluster + 2 S-Adenosyl-L-methionine + 2 Reduced [2Fe-2S] ferredoxin + 8 H+ <=> Dihydrolipoylprotein + [Fe-S] cluster scaffold protein + 2 Hydrogen sulfide + 4 Fe2+ + 2 L-Methionine + 2 5'-Deoxyadenosine + 2 Oxidized [2Fe-2S] ferredoxin (R12424, EC 2.8.1.8). Catalysed by lipoyl synthase: lipA.

Cobalamin biosynthesis, anaerobic, uroporphyrinogen III => sirohydrochlorin => cobyrinate a,c-diamide (module M00924, partly present)
(1) Uroporphyrinogen III => Precorrin 2. 2 S-Adenosyl-L-methionine + Uroporphyrinogen III <=> 2 S-Adenosyl-L-homocysteine + Precorrin 2 (R03194, EC 2.1.1.107). Catalysed by uroporphyrin-III C-methyltransferase: cobA (C7I86_12710); uroporphyrinogen III methyltransferase / synthase: cobA.
(2) Precorrin 2 => Sirohydrochlorin. Reaction R03947. No gene is listed for this step.
(3) Sirohydrochlorin => Cobalt-sirohydrochlorin. Sirohydrochlorin + Cobalt ion <=> Cobalt-sirohydrochlorin + 2 H+ (R05807, EC 4.99.1.3). Catalysed by sirohydrochlorin cobaltochelatase: C7I86_14785.
(4) Cobalt-sirohydrochlorin => Cobalt-factor III. Cobalt-sirohydrochlorin + S-Adenosyl-L-methionine <=> Cobalt-factor III + S-Adenosyl-L-homocysteine (R05808, EC 2.1.1.151). Catalysed by precorrin-2/cobalt-factor-2 C20-methyltransferase: cobI (C7I86_05780).
(5) Cobalt-factor III => Cobalt-precorrin 4. S-Adenosyl-L-methionine + Cobalt-factor III + Reduced acceptor <=> S-Adenosyl-L-homocysteine + Cobalt-precorrin 4 + Acceptor (R11580, EC 2.1.1.272). Catalysed by cobalt-precorrin 5A hydrolase / cobalt-factor III methyltransferase / precorrin-3B C17-methyltransferase: cobJ (C7I86_01570).
(6) Cobalt-precorrin 4 => Cobalt-precorrin 5A. Cobalt-precorrin 4 + S-Adenosyl-L-methionine <=> Cobalt-precorrin 5A + S-Adenosyl-L-homocysteine (R05810, EC 2.1.1.271). Catalysed by precorrin-4/cobalt-precorrin-4 C11-methyltransferase: cobM (C7I86_00640).
(7) Cobalt-precorrin 5A => Cobalt-precorrin 5B. Cobalt-precorrin 5A + H2O <=> Cobalt-precorrin 5B + Acetaldehyde (R07772, EC 3.7.1.12). Catalysed by cobalt-precorrin 5A hydrolase / cobalt-factor III methyltransferase / precorrin-3B C17-methyltransferase: cobJ.
(8) Cobalt-precorrin 5B => Cobalt-precorrin 6. Cobalt-precorrin 5B + S-Adenosyl-L-methionine <=> Cobalt-precorrin 6 + S-Adenosyl-L-homocysteine (R07773, EC 2.1.1.195). Catalysed by cobalt-precorrin-5B (C1)-methyltransferase: C7I86_04580.
(9) Cobalt-precorrin 6 => Cobalt-dihydro-precorrin 6. Cobalt-precorrin 6 + NADH + H+ <=> Cobalt-dihydro-precorrin 6 + NAD+ (R05812, EC 1.3.1.106). Catalysed by precorrin-6A/cobalt-precorrin-6A reductase: C7I86_00735.
(10) Cobalt-dihydro-precorrin 6 => Cobalt-precorrin 7. Cobalt-dihydro-precorrin 6 + S-Adenosyl-L-methionine <=> Cobalt-precorrin 7 + S-Adenosyl-L-homocysteine + CO2 (R07774, EC 2.1.1.196). Catalysed by precorrin-6B C5,15-methyltransferase / cobalt-precorrin-6B C5,C15-methyltransferase: C7I86_14010; cobalt-precorrin-6B (C15)-methyltransferase: cbiT (C7I86_05250).
(11) Cobalt-precorrin 7 => Cobalt-precorrin 8. Cobalt-precorrin 7 + S-Adenosyl-L-methionine <=> Cobalt-precorrin 8 + S-Adenosyl-L-homocysteine (R07775, EC 2.1.1.289). Catalysed by precorrin-6B C5,15-methyltransferase / cobalt-precorrin-6B C5,C15-methyltransferase: C7I86_14010.
(12) Cobalt-precorrin 8 <=> Cobyrinate (R05814, EC 5.4.99.60). Catalysed by precorrin-8X/cobalt-precorrin-8 methylmutase: C7I86_08635, C7I86_09500, C7I86_14345.
(13) Cobyrinate => Cob(II)yrinate a,c diamide. Cobyrinate + 2 L-Glutamine + 2 ATP + 2 H2O <=> Cob(II)yrinate a,c diamide + 2 L-Glutamate + 2 ADP + 2 Orthophosphate (R05815, EC 6.3.5.11). Catalysed by cobyrinic acid a,c-diamide synthase: C7I86_02315.

Cobalamin biosynthesis, cobyrinate a,c-diamide => cobalamin (module M00122, partly present)
(1) Cob(II)yrinate a,c diamide => Adenosyl cobyrinate a,c diamide. 2 ATP + 2 Cob(II)yrinate a,c diamide + [Reduced NADPH---hemoprotein reductase] <=> 2 Triphosphate + 2 Adenosyl cobyrinate a,c diamide + [Oxidized NADPH---hemoprotein reductase] (R12184, EC 2.5.1.17). Catalysed by cob(I)alamin adenosyltransferase: cobO (C7I86_07050).
(2) Adenosyl cobyrinate a,c diamide => Adenosyl cobyrinate hexaamide. Adenosyl cobyrinate a,c diamide + 4 L-Glutamine + 4 ATP + 4 H2O <=> Adenosyl cobyrinate hexaamide + 4 L-Glutamate + 4 Orthophosphate + 4 ADP (R05225, EC 6.3.5.10). Catalysed by adenosylcobyric acid synthase: C7I86_13885.
(3) Adenosyl cobyrinate hexaamide => Adenosyl cobinamide. ATP + Adenosyl cobyrinate hexaamide + (R)-1-Aminopropan-2-ol <=> ADP + Orthophosphate + Adenosyl cobinamide (R07302, EC 6.3.1.10). Catalysed by adenosylcobinamide-phosphate synthase: C7I86_10455.
(4) Adenosyl cobinamide => Adenosyl cobinamide phosphate. Adenosyl cobinamide + ATP <=> Adenosyl cobinamide phosphate + ADP (R05221, EC 2.7.1.156). Catalysed by adenosylcobinamide kinase / adenosylcobinamide-phosphate guanylyltransferase: C7I86_11755. Alternatively: Adenosyl cobinamide + GTP <=> Adenosyl cobinamide phosphate + GDP (R06558, EC 2.7.1.156). Catalysed by adenosylcobinamide kinase / adenosylcobinamide-phosphate guanylyltransferase: C7I86_11755.
  Alternative to steps 3-4: Adenosyl cobyrinate hexaamide => Adenosyl cobinamide phosphate. Adenosyl cobyrinate hexaamide + D-1-Aminopropan-2-ol O-phosphate + ATP <=> Adenosyl cobinamide phosphate + ADP + Orthophosphate (R06529, EC 6.3.1.10). Catalysed by adenosylcobinamide-phosphate synthase: C7I86_10455.
(5) Adenosyl cobinamide phosphate => Adenosine-GDP-cobinamide. Adenosyl cobinamide phosphate + GTP <=> Adenosine-GDP-cobinamide + Diphosphate (R05222, EC 2.7.7.62). Catalysed by adenosylcobinamide kinase / adenosylcobinamide-phosphate guanylyltransferase: C7I86_11755.
(6) New starting compound: Dimethylbenzimidazole => N1-(5-Phospho-alpha-D-ribosyl)-5,6-dimethylbenzimidazole. Reaction R04148. No gene is listed for this step.
(7) N1-(5-Phospho-alpha-D-ribosyl)-5,6-dimethylbenzimidazole => alpha-Ribazole. N1-(5-Phospho-alpha-D-ribosyl)-5,6-dimethylbenzimidazole + H2O <=> alpha-Ribazole + Orthophosphate (R04594, EC 3.1.3.73). Catalysed by alpha-ribazole phosphatase: C7I86_04750.
(8) Adenosine-GDP-cobinamide + alpha-Ribazole => Cobamide coenzyme. Cobamide coenzyme + GMP <=> Adenosine-GDP-cobinamide + alpha-Ribazole (R05223, EC 2.7.8.26). Catalysed by adenosylcobinamide-GDP ribazoletransferase: C7I86_12510.

Phylloquinone biosynthesis, chorismate (+ phytyl-PP) => phylloquinol (module M00932, partly present)
(1) Chorismate <=> Isochorismate (R01717, EC 5.4.4.2). Catalysed by menaquinone-specific isochorismate synthase: C7I86_08065.
(2) Isochorismate => 2-Succinyl-5-enolpyruvyl-6-hydroxy-3-cyclohexene-1-carboxylate. Isochorismate + 2-Oxoglutarate <=> 2-Succinyl-5-enolpyruvyl-6-hydroxy-3-cyclohexene-1-carboxylate + CO2 (R08165, EC 2.2.1.9). Catalysed by 2-succinyl-5-enolpyruvyl-6-hydroxy-3-cyclohexene-1-carboxylate synthase: C7I86_12565.
(3) 2-Succinyl-5-enolpyruvyl-6-hydroxy-3-cyclohexene-1-carboxylate => (1R,6R)-6-Hydroxy-2-succinylcyclohexa-2,4-diene-1-carboxylate. Reaction R08166. No gene is listed for this step.
(4) (1R,6R)-6-Hydroxy-2-succinylcyclohexa-2,4-diene-1-carboxylate => 2-Succinylbenzoate. 2-Succinylbenzoate + H2O <=> (1R,6R)-6-Hydroxy-2-succinylcyclohexa-2,4-diene-1-carboxylate (R04031, EC 4.2.1.113). Catalysed by o-succinylbenzoate synthase: menC (C7I86_11935).
(5) 2-Succinylbenzoate => 2-Succinylbenzoyl-CoA. ATP + 2-Succinylbenzoate + CoA <=> AMP + Diphosphate + 2-Succinylbenzoyl-CoA (R04030, EC 6.2.1.26). Catalysed by o-succinylbenzoate---CoA ligase: C7I86_12335.
(6) 2-Succinylbenzoyl-CoA => 1,4-Dihydroxy-2-naphthoyl-CoA. 2-Succinylbenzoyl-CoA <=> 1,4-Dihydroxy-2-naphthoyl-CoA + H2O (R07263, EC 4.1.3.36). Catalysed by naphthoate synthase: C7I86_04955.
(7) 1,4-Dihydroxy-2-naphthoyl-CoA => 1,4-Dihydroxy-2-naphthoate. 1,4-Dihydroxy-2-naphthoyl-CoA + H2O <=> 1,4-Dihydroxy-2-naphthoate + CoA (R07262, EC 3.1.2.28). Catalysed by 1,4-dihydroxy-2-naphthoyl-CoA hydrolase: C7I86_12900.
(8) 1,4-Dihydroxy-2-naphthoate => 2-Carboxy-1,4-naphthoquinone. Reaction R12254. No gene is listed for this step.
(9) 2-Carboxy-1,4-naphthoquinone + Phytyl diphosphate => 2-Phytyl-1,4-naphthoquinone. Phytyl diphosphate + 2-Carboxy-1,4-naphthoquinone <=> 2-Phytyl-1,4-naphthoquinone + Diphosphate + CO2 (R12255, EC 2.5.1.130). Catalysed by 2-carboxy-1,4-naphthoquinone phytyltransferase: menA (C7I86_07530).
(10) 2-Phytyl-1,4-naphthoquinone => Demethylphylloquinol. 2-Phytyl-1,4-naphthoquinone + NADPH + H+ <=> Demethylphylloquinol + NADP+ (R11061, EC 1.6.5.12). Catalysed by demethylphylloquinone reductase: C7I86_06260.
(11) Demethylphylloquinol => Phylloquinol. Demethylphylloquinol + S-Adenosyl-L-methionine <=> Phylloquinol + S-Adenosyl-L-homocysteine (R04994, EC 2.1.1.329). Catalysed by demethylphylloquinol methyltransferase: C7I86_01340.

Cobalamin biosynthesis, aerobic, uroporphyrinogen III => precorrin 2 => cobyrinate a,c-diamide (module M00925, partly present)
(1) Uroporphyrinogen III => Precorrin 2. Reaction R03194 (cobA), as in step 1 of module M00924.
(2) Precorrin 2 => Precorrin 3A. S-Adenosyl-L-methionine + Precorrin 2 <=> S-Adenosyl-L-homocysteine + Precorrin 3A + H+ (R03948, EC 2.1.1.130). Catalysed by precorrin-2/cobalt-factor-2 C20-methyltransferase: cobI.
(3) Precorrin 3A => Precorrin 3B. Reaction R05217. No gene is listed for this step.
(4) Precorrin 3B => Precorrin 4. S-Adenosyl-L-methionine + Precorrin 3B <=> S-Adenosyl-L-homocysteine + Precorrin 4 (R05180, EC 2.1.1.131). Catalysed by cobalt-precorrin 5A hydrolase / cobalt-factor III methyltransferase / precorrin-3B C17-methyltransferase: cobJ.
(5) Precorrin 4 => Precorrin 5. S-Adenosyl-L-methionine + Precorrin 4 <=> S-Adenosyl-L-homocysteine + Precorrin 5 (R05181, EC 2.1.1.133). Catalysed by precorrin-4/cobalt-precorrin-4 C11-methyltransferase: cobM.
(6) Precorrin 5 => Precorrin 6X. Reaction R05219. No gene is listed for this step.
(7) Precorrin 6X => Precorrin 6Y. Precorrin 6Y + NADP+ <=> Precorrin 6X + NADPH + H+ (R05150, EC 1.3.1.54). Catalysed by precorrin-6A/cobalt-precorrin-6A reductase: C7I86_00735.
(8) Precorrin 6Y => Precorrin 8X. 2 S-Adenosyl-L-methionine + Precorrin 6Y <=> 2 S-Adenosyl-L-homocysteine + Precorrin 8X + CO2 (R05149, EC 2.1.1.132). Catalysed by precorrin-6B C5,15-methyltransferase / cobalt-precorrin-6B C5,C15-methyltransferase: C7I86_14010.
(9) Precorrin 8X <=> Hydrogenobyrinate (R05177, EC 5.4.99.61). Catalysed by precorrin-8X/cobalt-precorrin-8 methylmutase: C7I86_08635, C7I86_09500, C7I86_14345.
